Pathway: Biosynthesis of cofactors - Pandoraea pulmonicola (part 1 of 2)
KEGG pathway ppul01240
Organism: Pandoraea pulmonicola (Prokaryotes > Bacteria > Betaproteobacteria > Pandoraea)
Genes are placed on KEGG's reference pathway by orthology. The organism may not use every step.
Class: Pathway map

[Cobalamin biosynthesis, cobyrinate a,c-diamide => cobalamin (module M00122, complete in this genome)]
1. Cob(II)yrinate a,c diamide => Adenosyl cobyrinate a,c diamide. 2 ATP + 2 Cob(II)yrinate a,c diamide + [Reduced NADPH---hemoprotein reductase] <=> 2 Triphosphate + 2 Adenosyl cobyrinate a,c diamide + [Oxidized NADPH---hemoprotein reductase] (R12184, EC 2.5.1.17). Catalysed by cob(I)alamin adenosyltransferase: RO07_03575; cob(I)alamin adenosyltransferase: RO07_15205.
2. Adenosyl cobyrinate a,c diamide => Adenosyl cobyrinate hexaamide. Adenosyl cobyrinate a,c diamide + 4 L-Glutamine + 4 ATP + 4 H2O <=> Adenosyl cobyrinate hexaamide + 4 L-Glutamate + 4 Orthophosphate + 4 ADP (R05225, EC 6.3.5.10). Catalysed by adenosylcobyric acid synthase: RO07_15270.
3. Adenosyl cobyrinate hexaamide => Adenosyl cobinamide. ATP + Adenosyl cobyrinate hexaamide + (R)-1-Aminopropan-2-ol <=> ADP + Orthophosphate + Adenosyl cobinamide (R07302, EC 6.3.1.10). Catalysed by cobalamin biosynthesis protein CobC: RO07_15255; adenosylcobinamide-phosphate synthase: RO07_15260, RO07_17350.
4. Adenosyl cobinamide => Adenosyl cobinamide phosphate. Adenosyl cobinamide + ATP <=> Adenosyl cobinamide phosphate + ADP (R05221, EC 2.7.1.156). Catalysed by adenosylcobinamide kinase / adenosylcobinamide-phosphate guanylyltransferase: RO07_15265. Alternatively: Adenosyl cobinamide + GTP <=> Adenosyl cobinamide phosphate + GDP (R06558, EC 2.7.1.156). Catalysed by adenosylcobinamide kinase / adenosylcobinamide-phosphate guanylyltransferase: RO07_15265.
* Alternative to steps 3-4: Adenosyl cobyrinate hexaamide => Adenosyl cobinamide phosphate. Adenosyl cobyrinate hexaamide + D-1-Aminopropan-2-ol O-phosphate + ATP <=> Adenosyl cobinamide phosphate + ADP + Orthophosphate (R06529, EC 6.3.1.10). Catalysed by cobalamin biosynthesis protein CobC: RO07_15255; adenosylcobinamide-phosphate synthase: RO07_15260, RO07_17350.
5. Adenosyl cobinamide phosphate => Adenosine-GDP-cobinamide. Adenosyl cobinamide phosphate + GTP <=> Adenosine-GDP-cobinamide + Diphosphate (R05222, EC 2.7.7.62). Catalysed by adenosylcobinamide kinase / adenosylcobinamide-phosphate guanylyltransferase: RO07_15265.
6. New starting compound: Dimethylbenzimidazole => N1-(5-Phospho-alpha-D-ribosyl)-5,6-dimethylbenzimidazole. Nicotinate D-ribonucleotide + Dimethylbenzimidazole <=> Nicotinate + N1-(5-Phospho-alpha-D-ribosyl)-5,6-dimethylbenzimidazole + H+ (R04148, EC 2.4.2.21). Catalysed by nicotinate-nucleotide--dimethylbenzimidazole phosphoribosyltransferase: RO07_15210.
7. N1-(5-Phospho-alpha-D-ribosyl)-5,6-dimethylbenzimidazole => alpha-Ribazole. N1-(5-Phospho-alpha-D-ribosyl)-5,6-dimethylbenzimidazole + H2O <=> alpha-Ribazole + Orthophosphate (R04594, EC 3.1.3.73). Catalysed by alpha-ribazole phosphatase: RO07_15220.
8. Adenosine-GDP-cobinamide + alpha-Ribazole => Cobamide coenzyme. Cobamide coenzyme + GMP <=> Adenosine-GDP-cobinamide + alpha-Ribazole (R05223, EC 2.7.8.26). Catalysed by adenosylcobinamide-GDP ribazoletransferase: RO07_15215.

[Ubiquinone biosynthesis, prokaryotes, chorismate (+ polyprenyl-PP) => ubiquinol (module M00117, complete in this genome)]
1. Chorismate <=> 4-Hydroxybenzoate. 4-Hydroxybenzoate + Pyruvate <=> Chorismate (R01302, EC 4.1.3.40). Catalysed by chorismate lyase: RO07_17590.
2. 4-Hydroxybenzoate + all-trans-Polyprenyl diphosphate => 4-Hydroxy-3-polyprenylbenzoate. all-trans-Polyprenyl diphosphate + 4-Hydroxybenzoate <=> 4-Hydroxy-3-polyprenylbenzoate + Diphosphate (R05000, EC 2.5.1.39). Catalysed by 4-hydroxybenzoate polyprenyltransferase: RO07_03625.
3. 4-Hydroxy-3-polyprenylbenzoate => 2-Polyprenylphenol. 2-Polyprenylphenol + CO2 <=> 4-Hydroxy-3-polyprenylbenzoate (R04985, EC 4.1.1.98). Catalysed by 4-hydroxy-3-polyprenylbenzoate decarboxylase: RO07_14580; flavin prenyltransferase: RO07_05945.
4. 2-Polyprenylphenol => 2-Polyprenyl-6-hydroxyphenol. 2-Polyprenylphenol + NADPH + H+ + Oxygen <=> 2-Polyprenyl-6-hydroxyphenol + NADP+ + H2O (R08768, EC 1.14.13.240). Catalysed by 2-polyprenylphenol 6-hydroxylase: RO07_05830.
5. 2-Polyprenyl-6-hydroxyphenol => 2-Polyprenyl-6-methoxyphenol. 2-Polyprenyl-6-hydroxyphenol + S-Adenosyl-L-methionine <=> 2-Polyprenyl-6-methoxyphenol + S-Adenosyl-L-homocysteine (R08769, EC 2.1.1.222). Catalysed by 2-polyprenyl-6-hydroxyphenyl methylase / 3-demethylubiquinone-9 3-methyltransferase: RO07_17275.
6. 2-Polyprenyl-6-methoxyphenol => 2-Methoxy-6-all-trans-polyprenyl-1,4-benzoquinol. 2-Polyprenyl-6-methoxyphenol + Oxygen <=> 2-Methoxy-6-all-trans-polyprenyl-1,4-benzoquinol + H2O (R12658, EC 1.14.13.-). Catalysed by 2-octaprenyl-6-methoxyphenol hydroxylase: RO07_05185.
7. 2-Methoxy-6-all-trans-polyprenyl-1,4-benzoquinol => 5-Methoxy-2-methyl-3-(all-trans-polyprenyl)benzene-1,4-diol. S-Adenosyl-L-methionine + 2-Methoxy-6-all-trans-polyprenyl-1,4-benzoquinol <=> S-Adenosyl-L-homocysteine + 5-Methoxy-2-methyl-3-(all-trans-polyprenyl)benzene-1,4-diol (R09737, EC 2.1.1.201). Catalysed by demethylmenaquinone methyltransferase / 2-methoxy-6-polyprenyl-1,4-benzoquinol methylase: RO07_12575.
8. 5-Methoxy-2-methyl-3-(all-trans-polyprenyl)benzene-1,4-diol => 3-Demethylubiquinol. 5-Methoxy-2-methyl-3-(all-trans-polyprenyl)benzene-1,4-diol + Reduced acceptor + Oxygen <=> 3-Demethylubiquinol + Acceptor + H2O (R12067, EC 1.14.99.60). Catalysed by 3-demethoxyubiquinol 3-hydroxylase: RO07_05655.
9. 3-Demethylubiquinol => Ubiquinol. S-Adenosyl-L-methionine + 3-Demethylubiquinol <=> S-Adenosyl-L-homocysteine + Ubiquinol (R12657, EC 2.1.1.64). Catalysed by 2-polyprenyl-6-hydroxyphenyl methylase / 3-demethylubiquinone-9 3-methyltransferase: RO07_17275.

[Tetrahydrofolate biosynthesis, GTP => THF (module M00126, complete in this genome)]
1. GTP => Formamidopyrimidine nucleoside triphosphate. GTP + H2O <=> Formamidopyrimidine nucleoside triphosphate (R00428, EC 3.5.4.16). Catalysed by GTP cyclohydrolase IA: RO07_24225; GTP cyclohydrolase IB: RO07_24530.
2. Formamidopyrimidine nucleoside triphosphate => 2,5-Diaminopyrimidine nucleoside triphosphate. Formamidopyrimidine nucleoside triphosphate + H2O <=> 2,5-Diaminopyrimidine nucleoside triphosphate + Formate (R05046, EC 3.5.4.16). Catalysed by GTP cyclohydrolase IA: RO07_24225; GTP cyclohydrolase IB: RO07_24530.
3. 2,5-Diaminopyrimidine nucleoside triphosphate <=> 2,5-Diamino-6-(5'-triphosphoryl-3',4'-trihydroxy-2'-oxopentyl)-amino-4-oxopyrimidine (R05048, EC 3.5.4.16). Catalysed by GTP cyclohydrolase IA: RO07_24225; GTP cyclohydrolase IB: RO07_24530.
4. 2,5-Diamino-6-(5'-triphosphoryl-3',4'-trihydroxy-2'-oxopentyl)-amino-4-oxopyrimidine => 7,8-Dihydroneopterin 3'-triphosphate. 7,8-Dihydroneopterin 3'-triphosphate + H2O <=> 2,5-Diamino-6-(5'-triphosphoryl-3',4'-trihydroxy-2'-oxopentyl)-amino-4-oxopyrimidine (R04639, EC 3.5.4.16). Catalysed by GTP cyclohydrolase IA: RO07_24225; GTP cyclohydrolase IB: RO07_24530.
5. 7,8-Dihydroneopterin 3'-triphosphate => Dihydroneopterin phosphate. 7,8-Dihydroneopterin 3'-triphosphate + H2O <=> Dihydroneopterin phosphate + Diphosphate (R04638, EC 3.6.1.67). Catalysed by dihydroneopterin triphosphate diphosphatase: RO07_12625.
6. Dihydroneopterin phosphate => 7,8-Dihydroneopterin. Reaction R04621. No gene is listed for this step.
7. 7,8-Dihydroneopterin => 6-(Hydroxymethyl)-7,8-dihydropterin. 7,8-Dihydroneopterin <=> Glycolaldehyde + 6-(Hydroxymethyl)-7,8-dihydropterin (R03504, EC 4.1.2.25). Catalysed by 7,8-dihydroneopterin aldolase/epimerase/oxygenase: RO07_09940.
8. 6-(Hydroxymethyl)-7,8-dihydropterin => 6-Hydroxymethyl-7,8-dihydropterin diphosphate. ATP + 6-(Hydroxymethyl)-7,8-dihydropterin <=> AMP + 6-Hydroxymethyl-7,8-dihydropterin diphosphate (R03503, EC 2.7.6.3). Catalysed by 2-amino-4-hydroxy-6-hydroxymethyldihydropteridine diphosphokinase: RO07_03455.
9. From the product of step 7: 6-(Hydroxymethyl)-7,8-dihydropterin => Dihydropteroate. 6-(Hydroxymethyl)-7,8-dihydropterin + 4-Aminobenzoate <=> Dihydropteroate + H2O (R03066, EC 2.5.1.15). Catalysed by dihydropteroate synthase: RO07_00120.
10. From the product of step 8: 6-Hydroxymethyl-7,8-dihydropterin diphosphate => Dihydropteroate. 6-Hydroxymethyl-7,8-dihydropterin diphosphate + 4-Aminobenzoate <=> Diphosphate + Dihydropteroate (R03067, EC 2.5.1.15). Catalysed by dihydropteroate synthase: RO07_00120.
11. Dihydropteroate => Dihydrofolate. ATP + Dihydropteroate + L-Glutamate <=> ADP + Orthophosphate + Dihydrofolate (R02237, EC 6.3.2.12, 6.3.2.17). Catalysed by dihydrofolate synthase / folylpolyglutamate synthase: RO07_18275.
12. Dihydrofolate <=> Tetrahydrofolate. Tetrahydrofolate + NAD+ <=> Dihydrofolate + NADH + H+ (R00936, EC 1.5.1.3). Catalysed by dihydrofolate reductase: RO07_17415. Alternatively: Tetrahydrofolate + NADP+ <=> Dihydrofolate + NADPH + H+ (R00939, EC 1.5.1.3). Catalysed by dihydrofolate reductase: RO07_17415.

[NAD biosynthesis, aspartate => quinolinate => NAD (module M00115, complete in this genome)]
1. L-Aspartate => Iminoaspartate. L-Aspartate + Oxygen <=> Iminoaspartate + Hydrogen peroxide (R00481, EC 1.4.3.16). Catalysed by L-aspartate oxidase: RO07_03085. Alternatively: L-Aspartate + NAD+ <=> Iminoaspartate + NADH + H+ (R07410, EC 1.4.1.21). Catalysed by aspartate dehydrogenase: RO07_14810. Alternatively: L-Aspartate + NADP+ <=> Iminoaspartate + NADPH + H+ (R07407, EC 1.4.1.21). Catalysed by aspartate dehydrogenase: RO07_14810.
2. Iminoaspartate => Quinolinate. Quinolinate + 2 H2O + Orthophosphate <=> Iminoaspartate + Glycerone phosphate (R04292, EC 2.5.1.72). Catalysed by quinolinate synthase: RO07_03095.
3. Quinolinate => Nicotinate D-ribonucleotide. Nicotinate D-ribonucleotide + Diphosphate + CO2 <=> Quinolinate + 5-Phospho-alpha-D-ribose 1-diphosphate (R03348, EC 2.4.2.19). Catalysed by nicotinate-nucleotide pyrophosphorylase (carboxylating): RO07_03090.
4. Nicotinate D-ribonucleotide => Deamino-NAD+. ATP + Nicotinate D-ribonucleotide <=> Diphosphate + Deamino-NAD+ (R03005, EC 2.7.7.18). Catalysed by nicotinate-nucleotide adenylyltransferase: RO07_02635.
5. Deamino-NAD+ => NAD+. ATP + Deamino-NAD+ + L-Glutamine + H2O <=> AMP + Diphosphate + NAD+ + L-Glutamate (R00257, EC 6.3.5.1). Catalysed by NAD+ synthase (glutamine-hydrolysing): RO07_15485.

[Pyrimidine ribonucleotide biosynthesis, UMP => UDP/UTP,CDP/CTP (module M00052, complete in this genome)]
1. UMP <=> UDP. ATP + UMP <=> ADP + UDP (R00158, EC 2.7.4.22). Catalysed by uridylate kinase: RO07_19820.
2. UDP <=> UTP. ATP + UDP <=> ADP + UTP (R00156, EC 2.7.4.6). Catalysed by nucleoside-diphosphate kinase: RO07_18640.
3. UTP => CTP. ATP + UTP + Ammonia <=> ADP + Orthophosphate + CTP (R00571, EC 6.3.4.2). Catalysed by CTP synthase: RO07_17835. Alternatively: ATP + UTP + L-Glutamine + H2O <=> ADP + Orthophosphate + CTP + L-Glutamate (R00573, EC 6.3.4.2). Catalysed by CTP synthase: RO07_17835.
4. CTP <=> CDP. ATP + CDP <=> ADP + CTP (R00570, EC 2.7.4.6). Catalysed by nucleoside-diphosphate kinase: RO07_18640.

[Pantothenate biosynthesis, valine/L-aspartate => pantothenate (module M00119, complete in this genome)]
1. L-Valine <=> 3-Methyl-2-oxobutanoic acid. L-Valine + 2-Oxoglutarate <=> 3-Methyl-2-oxobutanoic acid + L-Glutamate (R01214, EC 2.6.1.42). Catalysed by branched-chain amino acid aminotransferase: RO07_11570.
2. 3-Methyl-2-oxobutanoic acid => 2-Dehydropantoate. 5,10-Methylenetetrahydrofolate + 3-Methyl-2-oxobutanoic acid + H2O <=> Tetrahydrofolate + 2-Dehydropantoate (R01226, EC 2.1.2.11). Catalysed by 3-methyl-2-oxobutanoate hydroxymethyltransferase: RO07_03465.
3. 2-Dehydropantoate => (R)-Pantoate. (R)-Pantoate + NADP+ <=> 2-Dehydropantoate + NADPH + H+ (R02472, EC 1.1.1.169). Catalysed by 2-dehydropantoate 2-reductase: RO07_06980, RO07_16580, RO07_19990.
4. New starting compound: L-Aspartate => beta-Alanine. L-Aspartate <=> beta-Alanine + CO2 (R00489, EC 4.1.1.11). Catalysed by aspartate 1-decarboxylase: RO07_15280.
5. (R)-Pantoate + beta-Alanine => Pantothenate. ATP + (R)-Pantoate + beta-Alanine <=> AMP + Diphosphate + Pantothenate (R02473, EC 6.3.2.1). Catalysed by pantoate--beta-alanine ligase: RO07_15285.

[Coenzyme A biosynthesis, pantothenate => CoA (module M00120, complete in this genome)]
1. Pantothenate => D-4'-Phosphopantothenate. ATP + Pantothenate <=> ADP + D-4'-Phosphopantothenate (R03018, EC 2.7.1.33). Catalysed by type III pantothenate kinase: RO07_25165.
2. D-4'-Phosphopantothenate => (R)-4'-Phosphopantothenoyl-L-cysteine. CTP + D-4'-Phosphopantothenate + L-Cysteine <=> CMP + Diphosphate + (R)-4'-Phosphopantothenoyl-L-cysteine (R04231, EC 6.3.2.5). Catalysed by phosphopantothenoylcysteine decarboxylase / phosphopantothenate---cysteine ligase: RO07_03135.
3. (R)-4'-Phosphopantothenoyl-L-cysteine => Pantetheine 4'-phosphate. (R)-4'-Phosphopantothenoyl-L-cysteine <=> Pantetheine 4'-phosphate + CO2 (R03269, EC 4.1.1.36). Catalysed by phosphopantothenoylcysteine decarboxylase / phosphopantothenate---cysteine ligase: RO07_03135.
4. Pantetheine 4'-phosphate => Dephospho-CoA. ATP + Pantetheine 4'-phosphate <=> Diphosphate + Dephospho-CoA (R03035, EC 2.7.7.3). Catalysed by pantetheine-phosphate adenylyltransferase: RO07_11140.
5. Dephospho-CoA => CoA. ATP + Dephospho-CoA <=> ADP + CoA (R00130, EC 2.7.1.24). Catalysed by dephospho-CoA kinase: RO07_05535.

[Biotin biosynthesis, pimeloyl-ACP/CoA => biotin (module M00123, complete in this genome)]
1. Pimeloyl-[acyl-carrier protein] => 8-Amino-7-oxononanoate. Pimeloyl-[acyl-carrier protein] + L-Alanine <=> 8-Amino-7-oxononanoate + Acyl-carrier protein + CO2 (R10124, EC 2.3.1.47). Catalysed by 8-amino-7-oxononanoate synthase: RO07_10475.
2. New starting compound: Pimeloyl-CoA => 8-Amino-7-oxononanoate. Pimeloyl-CoA + L-Alanine <=> 8-Amino-7-oxononanoate + CoA + CO2 (R03210, EC 2.3.1.47). Catalysed by 8-amino-7-oxononanoate synthase: RO07_10475.
3. 8-Amino-7-oxononanoate => 7,8-Diaminononanoate. S-Adenosyl-L-methionine + 8-Amino-7-oxononanoate <=> S-Adenosyl-4-methylthio-2-oxobutanoate + 7,8-Diaminononanoate (R03231, EC 2.6.1.62). Catalysed by adenosylmethionine---8-amino-7-oxononanoate aminotransferase: RO07_10480.
4. 7,8-Diaminononanoate => Dethiobiotin. ATP + 7,8-Diaminononanoate + CO2 <=> ADP + Orthophosphate + Dethiobiotin (R03182, EC 6.3.3.3). Catalysed by dethiobiotin synthetase: RO07_10470.
5. Dethiobiotin => Biotin. Dethiobiotin + Sulfur donor + 2 S-Adenosyl-L-methionine + 2 e- + 2 H+ <=> Biotin + 2 L-Methionine + 2 5'-Deoxyadenosine (R01078, EC 2.8.1.6). Catalysed by biotin synthase: RO07_10465.

[Molybdenum cofactor biosynthesis, GTP => molybdenum cofactor (module M00880, complete in this genome)]
1. GTP => (8S)-3',8-Cyclo-7,8-dihydroguanosine 5'-triphosphate. GTP + S-Adenosyl-L-methionine + Reduced acceptor <=> (8S)-3',8-Cyclo-7,8-dihydroguanosine 5'-triphosphate + 5'-Deoxyadenosine + L-Methionine + Acceptor (R09394, EC 4.1.99.22). Catalysed by GTP 3',8-cyclase: RO07_04250.
2. (8S)-3',8-Cyclo-7,8-dihydroguanosine 5'-triphosphate => Precursor Z. (8S)-3',8-Cyclo-7,8-dihydroguanosine 5'-triphosphate + H2O <=> Precursor Z + Diphosphate (R11372, EC 4.6.1.17). Catalysed by cyclic pyranopterin monophosphate synthase: RO07_01890.
3. Precursor Z => Molybdopterin. Precursor Z + 2 Thiocarboxy-[sulfur-carrier protein] <=> Molybdopterin + 2 Sulfur-carrier protein (R09395, EC 2.8.1.12). Catalysed by molybdopterin synthase catalytic subunit: RO07_19605.
4. Molybdopterin => Adenylated molybdopterin. ATP + Molybdopterin <=> Diphosphate + Adenylated molybdopterin (R09726, EC 2.7.7.75). Catalysed by molybdopterin adenylyltransferase: RO07_17370.
5. Adenylated molybdopterin => Molybdoenzyme molybdenum cofactor. Adenylated molybdopterin + Molybdate <=> Molybdoenzyme molybdenum cofactor + AMP + H2O (R09735, EC 2.10.1.1). Catalysed by molybdopterin molybdotransferase: RO07_04265, RO07_19595.

[Adenine ribonucleotide biosynthesis, IMP => ADP,ATP (module M00049, complete in this genome)]
1. IMP => N6-(1,2-Dicarboxyethyl)-AMP. GTP + IMP + L-Aspartate <=> GDP + Orthophosphate + N6-(1,2-Dicarboxyethyl)-AMP (R01135, EC 6.3.4.4). Catalysed by adenylosuccinate synthase: RO07_10970, RO07_18710.
2. N6-(1,2-Dicarboxyethyl)-AMP => AMP. N6-(1,2-Dicarboxyethyl)-AMP <=> Fumarate + AMP (R01083, EC 4.3.2.2). Catalysed by adenylosuccinate lyase: RO07_13005.
3. AMP => ADP. ATP + AMP <=> 2 ADP (R00127, EC 2.7.4.3). Catalysed by adenylate kinase: RO07_03285.
4. ADP => ATP. ATP + NDP <=> ADP + Nucleoside triphosphate (R00331, EC 2.7.4.6). Catalysed by nucleoside-diphosphate kinase: RO07_18640.

[Lipoic acid biosynthesis, plants and bacteria, octanoyl-ACP => dihydrolipoyl-E2/H (module M00881, complete in this genome)]
1. Octanoyl-[acp] => [Lipoyl-carrier protein E2]-N6-octanoyl-L-lysine. Octanoyl-[acp] + Lipoyl-carrier protein E2 <=> [Lipoyl-carrier protein E2]-N6-octanoyl-L-lysine + Acyl-carrier protein (R12427, EC 2.3.1.181). Catalysed by lipoyl(octanoyl) transferase: RO07_10785.
2. [Lipoyl-carrier protein E2]-N6-octanoyl-L-lysine => Enzyme N6-(dihydrolipoyl)lysine. [Lipoyl-carrier protein E2]-N6-octanoyl-L-lysine + [Fe-S] cluster scaffold protein carrying a [4Fe-4S]2+ cluster + 2 S-Adenosyl-L-methionine + 2 Reduced [2Fe-2S] ferredoxin + 8 H+ <=> Enzyme N6-(dihydrolipoyl)lysine + [Fe-S] cluster scaffold protein + 2 Hydrogen sulfide + 4 Fe2+ + 2 L-Methionine + 2 5'-Deoxyadenosine + 2 Oxidized [2Fe-2S] ferredoxin (R12423, EC 2.8.1.8). Catalysed by lipoyl synthase: RO07_10790.
3. From the substrate of step 1: Octanoyl-[acp] => [Glycine cleavage system H]-N6-octanoyl-L-lysine. Octanoyl-[acp] + Glycine cleavage system H <=> [Glycine cleavage system H]-N6-octanoyl-L-lysine + Acyl-carrier protein (R12428, EC 2.3.1.181). Catalysed by lipoyl(octanoyl) transferase: RO07_10785.
4. [Glycine cleavage system H]-N6-octanoyl-L-lysine => Dihydrolipoylprotein. [Glycine cleavage system H]-N6-octanoyl-L-lysine + [Fe-S] cluster scaffold protein carrying a [4Fe-4S]2+ cluster + 2 S-Adenosyl-L-methionine + 2 Reduced [2Fe-2S] ferredoxin + 8 H+ <=> Dihydrolipoylprotein + [Fe-S] cluster scaffold protein + 2 Hydrogen sulfide + 4 Fe2+ + 2 L-Methionine + 2 5'-Deoxyadenosine + 2 Oxidized [2Fe-2S] ferredoxin (R12424, EC 2.8.1.8). Catalysed by lipoyl synthase: RO07_10790.

[Glutathione biosynthesis, glutamate => glutathione (module M00118, complete in this genome)]
1. L-Glutamate => gamma-L-Glutamyl-L-cysteine. ATP + L-Glutamate + L-Cysteine <=> ADP + Orthophosphate + gamma-L-Glutamyl-L-cysteine (R00894, EC 6.3.2.2). Catalysed by glutamate---cysteine ligase: RO07_10875, RO07_23165.
2. gamma-L-Glutamyl-L-cysteine => Glutathione. ATP + gamma-L-Glutamyl-L-cysteine + Glycine <=> ADP + Orthophosphate + Glutathione (R00497, EC 6.3.2.3). Catalysed by glutathione synthase: RO07_10885.

[Heme biosynthesis, plants and bacteria, glutamate => heme (module M00121, partly present)]
1. L-Glutamate => L-Glutamyl-tRNA(Glu). tRNA(Glu) + L-Glutamate + ATP <=> L-Glutamyl-tRNA(Glu) + Diphosphate + AMP (R05578, EC 6.1.1.17). Catalysed by glutamyl-tRNA synthetase: RO07_18350.
2. L-Glutamyl-tRNA(Glu) => (S)-4-Amino-5-oxopentanoate. L-Glutamyl-tRNA(Glu) + NADPH + H+ <=> (S)-4-Amino-5-oxopentanoate + tRNA(Glu) + NADP+ (R04109, EC 1.2.1.70). Catalysed by glutamyl-tRNA reductase: RO07_05925.
3. (S)-4-Amino-5-oxopentanoate => 5-Aminolevulinate. 5-Aminolevulinate <=> (S)-4-Amino-5-oxopentanoate (R02272, EC 5.4.3.8). Catalysed by glutamate-1-semialdehyde 2,1-aminomutase: RO07_14695, RO07_15645.
4. 5-Aminolevulinate => Porphobilinogen. 2 5-Aminolevulinate <=> Porphobilinogen + 2 H2O (R00036, EC 4.2.1.24). Catalysed by porphobilinogen synthase: RO07_06745.
5. Porphobilinogen => Hydroxymethylbilane. 4 Porphobilinogen + H2O <=> Hydroxymethylbilane + 4 Ammonia (R00084, EC 2.5.1.61). Catalysed by hydroxymethylbilane synthase: RO07_15375.
6. Hydroxymethylbilane => Uroporphyrinogen III. Reaction R03165. No gene is listed for this step.
7. Uroporphyrinogen III => Coproporphyrinogen III. Uroporphyrinogen III <=> Coproporphyrinogen III + 4 CO2 (R03197, EC 4.1.1.37). Catalysed by uroporphyrinogen decarboxylase: RO07_07620.
8. Coproporphyrinogen III => Protoporphyrinogen IX. Coproporphyrinogen III + Oxygen <=> Protoporphyrinogen IX + 2 CO2 + 2 H2O (R03220, EC 1.3.3.3). Catalysed by coproporphyrinogen III oxidase: RO07_02630. Alternatively: Coproporphyrinogen III + 2 S-Adenosyl-L-methionine <=> Protoporphyrinogen IX + 2 CO2 + 2 L-Methionine + 2 5'-Deoxyadenosine (R06895, EC 1.3.98.3). Catalysed by oxygen-independent coproporphyrinogen III oxidase: RO07_09190.
9. Protoporphyrinogen IX => Protoporphyrin. Protoporphyrinogen IX + 3 Oxygen <=> Protoporphyrin + 3 Hydrogen peroxide (R03222, EC 1.3.3.4). Catalysed by protoporphyrinogen/coproporphyrinogen III oxidase: RO07_07255. Alternatively: Protoporphyrinogen IX + 3 Acceptor <=> Protoporphyrin + 3 Reduced acceptor (R12605, EC 1.3.99.-). Catalysed by protoporphyrinogen IX oxidase: RO07_03680, RO07_06945, RO07_12795.
10. Protoporphyrin => Heme. Protoporphyrin + Fe2+ <=> Heme + 2 H+ (R00310, EC 4.98.1.1). Catalysed by protoporphyrin/coproporphyrin ferrochelatase: RO07_03525.

[Riboflavin biosynthesis, plants and bacteria, GTP => riboflavin/FMN/FAD (module M00125, partly present)]
1. GTP => 2,5-Diamino-6-(5-phospho-D-ribosylamino)pyrimidin-4(3H)-one. GTP + 4 H2O <=> Formate + 2,5-Diamino-6-(5-phospho-D-ribosylamino)pyrimidin-4(3H)-one + 2 Orthophosphate (R00425, EC 3.5.4.25). Catalysed by GTP cyclohydrolase II: RO07_16830; 3,4-dihydroxy 2-butanone 4-phosphate synthase / GTP cyclohydrolase II: RO07_14605.
2. 2,5-Diamino-6-(5-phospho-D-ribosylamino)pyrimidin-4(3H)-one => 5-Amino-6-(5'-phosphoribosylamino)uracil. 2,5-Diamino-6-(5-phospho-D-ribosylamino)pyrimidin-4(3H)-one + H2O <=> 5-Amino-6-(5'-phosphoribosylamino)uracil + Ammonia (R03459, EC 3.5.4.26). Catalysed by diaminohydroxyphosphoribosylaminopyrimidine deaminase / 5-amino-6-(5-phosphoribosylamino)uracil reductase: RO07_14675.
